Folate biosynthesis in an organism or community that the file does not name
Subsystem of SRR9219925.asm1 (Gibbons-Lab/2021_microbiome_course_data), a genome-scale metabolic model of an organism or community that the file does not name. It holds 4 reactions and 2 genes.
The model file names no subsystems; reactions are grouped by the subsystem or pathway that their identifiers have in BiGG, VMH, KEGG or MetaCyc, so a group may be only a fragment of its pathway.

reaction | equation | compartment | EC | gene rule | PMID
DACL | 4-aminobenzoate-glutamate + H2O + H+ <=> 4-Aminobenzoate + D-Glutamate | cytosol | - | - | -
Dihydropteroate synthase | 2 Amino 4 hydroxy 6 hydroxymethyl 7 8 dihydropteridine + 4-Aminobenzoate => Dihydropteroate + H2O | cytosol | - | k141_537_9 | -
Dihydroneopterin aldolase | Dihydroneopterin => 2 Amino 4 hydroxy 6 hydroxymethyl 7 8 dihydropteridine + Glycolaldehyde | cytosol | - | k141_537_8 | -
5,6,7,8-Tetrahydrofolate:NADP+ oxidoreductase | Folate + 2 H+ + 2 NADPH => 2 NADP+ + 5,6,7,8-Tetrahydrofolate | cytosol | 1.5.1.3 | - | -